A KEGG organism pathway
Organism: Aeromonas sp. CA23 (Prokaryotes > Bacteria > other Gammaproteobacteria > Aeromonas)
The steps and any description are KEGG's general ones. This genome's genes are matched to them by orthology.
Only part of this genome's gene assignments is listed here.

Interactions and regulation (reference wiring, genes placed by orthology):
- Key: -> activation, -| inhibition, => induced expression, =| repressed expression, --- binding, -+- dissociation, ..> indirect effect, -/- lost interaction, ... state change.
- CK910_04830 [blaOXA-12] -| beta-Lactam antibiotics
- beta-Lactam antibiotics -| mrdA; CK910_22775 [acrA]
- beta-Lactam antibiotics -> oppD (indirect effect)

Genes:
- CK910_22775: efflux transporter periplasmic adaptor subunit [K03585]
- mrdA (CK910_10765): penicillin-binding protein 2 [K05515; EC 3.4.16.4]
- oppD (CK910_14670): oligopeptide transport system ATP-binding protein [K15583]
- CK910_04830: class D beta-lactamase [K19213; EC 3.5.2.6]

This pathway is beta-Lactam resistance - Aeromonas sp. CA23.
KEGG pathway aero01501
Class: Human Diseases > Drug resistance: antimicrobial

The beta-lactam antibiotics are the most widely used group of antibiotics, which exert their effect by interfering with the structural crosslinking of peptidoglycans in bacterial cell walls. Over the past decades, a rapid increase in the number of beta-lactam-resistant clinical isolates is observed. Bacterial resistance to beta-lactam antibiotics can be achieved by any of the following strategies: producing inactivating enzymes called beta-lactamases, altering the beta-lactam targets of penicillin-binding proteins (PBPs), reducing transport of beta-lactams into the periplasmic space via changes in porins, and using the mechanisms for exclusion of beta-lactams by way of efflux pumps. Resistance may result from intrinsic properties of organisms, through gene mutations, and through plasmid- and transposon-specified genes.

Related pathways:
- Peptidoglycan biosynthesis
